One subsystem of KBase model GCF_000166055.1, a genome-scale metabolic model of Rhodomicrobium vannielii ATCC 17100: 3 reactions and 2 genes.
The model file names no subsystems; reactions are grouped by the subsystem or pathway that their identifiers have in BiGG, VMH, KEGG or MetaCyc, so a group may be only a fragment of its pathway.

1. alanine racemase, EC 5.1.1.1
   L-Alanine <=> D-Alanine  (cytosol)
   Genes: RVAN_RS04755
   KEGG R00401

2. D-Alanine:2-oxoglutarate aminotransferase, EC 2.6.1.21
   2-Oxoglutarate + D-Alanine <=> Pyruvate + D-Glutamate  (cytosol)
   Genes: RVAN_RS06630
   KEGG R01148

3. D-AlanineD-Alanine ligase (ADP-forming), EC 6.3.2.4
   ATP + 2 D-Alanine => ADP + Phosphate + H+ + Ala-Ala  (cytosol)
   KEGG R01150

Genes: RVAN_RS06630, RVAN_RS04755

Subsystem: D-Alanine metabolism